# Biosynthesis of nucleotide sugars - Leucobacter triazinivorans
KEGG pathway ltr01250
Organism: Leucobacter triazinivorans (Prokaryotes > Bacteria > Actinomycetota > Leucobacter)
Derived from the reference map by orthology, which does not show that the pathway is active here.
Class: Pathway map

[UDP-MurNAc biosynthesis, Fru-6P => UDP-MurNAc (module M00995, complete in this genome)]
Step 1: D-Fructose 6-phosphate => D-Glucosamine 6-phosphate. L-Glutamine + D-Fructose 6-phosphate <=> L-Glutamate + D-Glucosamine 6-phosphate (R00768, EC 2.6.1.16). Catalysed by glutamine---fructose-6-phosphate transaminase (isomerizing): glmS (EVS81_03800).
Step 2: D-Glucosamine 6-phosphate => alpha-D-Glucosamine 1-phosphate. alpha-D-Glucosamine 1-phosphate <=> D-Glucosamine 6-phosphate (R02060, EC 5.4.2.10). Catalysed by phosphoglucosamine mutase: EVS81_03960.
Step 3: alpha-D-Glucosamine 1-phosphate => N-Acetyl-alpha-D-glucosamine 1-phosphate. Acetyl-CoA + alpha-D-Glucosamine 1-phosphate <=> CoA + N-Acetyl-alpha-D-glucosamine 1-phosphate (R05332, EC 2.3.1.157). Catalysed by bifunctional UDP-N-acetylglucosamine pyrophosphorylase / glucosamine-1-phosphate N-acetyltransferase: glmU (EVS81_13505).
Step 4: N-Acetyl-alpha-D-glucosamine 1-phosphate => UDP-N-acetyl-alpha-D-glucosamine. UTP + N-Acetyl-alpha-D-glucosamine 1-phosphate <=> Diphosphate + UDP-N-acetyl-alpha-D-glucosamine (R00416, EC 2.7.7.23). Catalysed by bifunctional UDP-N-acetylglucosamine pyrophosphorylase / glucosamine-1-phosphate N-acetyltransferase: glmU.
Step 5: UDP-N-acetyl-alpha-D-glucosamine => UDP-N-acetyl-3-(1-carboxyvinyl)-D-glucosamine. Phosphoenolpyruvate + UDP-N-acetyl-alpha-D-glucosamine <=> UDP-N-acetyl-3-(1-carboxyvinyl)-D-glucosamine + Orthophosphate (R00660, EC 2.5.1.7). Catalysed by UDP-N-acetylglucosamine 1-carboxyvinyltransferase: murA (EVS81_15305).
Step 6: UDP-N-acetyl-3-(1-carboxyvinyl)-D-glucosamine => UDP-N-acetylmuramate. UDP-N-acetylmuramate + NAD+ <=> UDP-N-acetyl-3-(1-carboxyvinyl)-D-glucosamine + NADH + H+ (R03191, EC 1.3.1.98). Catalysed by UDP-N-acetylmuramate dehydrogenase: EVS81_07510. Alternatively: UDP-N-acetylmuramate + NADP+ <=> UDP-N-acetyl-3-(1-carboxyvinyl)-D-glucosamine + NADPH + H+ (R03192, EC 1.3.1.98). Catalysed by UDP-N-acetylmuramate dehydrogenase: EVS81_07510.

[UDP-Glc biosynthesis, Glc => UDP-Glc (module M00549, complete in this genome)]
Step 1: alpha-D-Glucose => alpha-D-Glucose 6-phosphate. ATP + alpha-D-Glucose <=> ADP + alpha-D-Glucose 6-phosphate (R01786, EC 2.7.1.2). Catalysed by glucokinase: EVS81_07160. Alternatively: Polyphosphate + alpha-D-Glucose <=> Polyphosphate + alpha-D-Glucose 6-phosphate (R02189, EC 2.7.1.63). Catalysed by polyphosphate glucokinase: EVS81_10115.
Step 2: alpha-D-Glucose 6-phosphate => D-Glucose 1-phosphate. D-Glucose 1-phosphate <=> alpha-D-Glucose 6-phosphate (R00959, EC 5.4.2.2). Catalysed by phosphoglucomutase: EVS81_11050.
Step 3: D-Glucose 1-phosphate => UDP-glucose. UTP + D-Glucose 1-phosphate <=> Diphosphate + UDP-glucose (R00289, EC 2.7.7.9). Catalysed by UTP--glucose-1-phosphate uridylyltransferase: galU (EVS81_12300).

[dTDP-L-Rha biosynthesis, Glc-1P => dTDP-L-Rha (module M00793, complete in this genome)]
Step 1: D-Glucose 1-phosphate => dTDP-glucose. dTTP + D-Glucose 1-phosphate <=> Diphosphate + dTDP-glucose (R02328, EC 2.7.7.24). Catalysed by glucose-1-phosphate thymidylyltransferase: rfbA (EVS81_09900).
Step 2: dTDP-glucose => dTDP-4-oxo-6-deoxy-D-glucose. dTDP-glucose <=> dTDP-4-oxo-6-deoxy-D-glucose + H2O (R06513, EC 4.2.1.46). Catalysed by dTDP-glucose 4,6-dehydratase: rfbB (EVS81_09905).
Step 3: dTDP-4-oxo-6-deoxy-D-glucose <=> dTDP-4-dehydro-beta-L-rhamnose (R06514, EC 5.1.3.13). Catalysed by dTDP-4-dehydrorhamnose 3,5-epimerase/reductase: rfbD (EVS81_09910).
Step 4: dTDP-4-dehydro-beta-L-rhamnose => dTDP-L-rhamnose. dTDP-L-rhamnose + NADP+ <=> dTDP-4-dehydro-beta-L-rhamnose + NADPH + H+ (R02777, EC 1.1.1.133). Catalysed by dTDP-4-dehydrorhamnose 3,5-epimerase/reductase: rfbD.

[GDP-Man biosynthesis, Fru-6P => GDP-Man (module M01000, complete in this genome)]
Step 1: D-Fructose 6-phosphate <=> D-Mannose 6-phosphate. D-Mannose 6-phosphate <=> D-Fructose 6-phosphate (R00772, EC 5.3.1.8). Catalysed by mannose-6-phosphate isomerase: manA (EVS81_11790).
Step 2: D-Mannose 6-phosphate <=> D-Mannose 1-phosphate (R01818, EC 5.4.2.8). Catalysed by phosphomannomutase: EVS81_11195.
Step 3: D-Mannose 1-phosphate => GDP-mannose. GTP + D-Mannose 1-phosphate <=> Diphosphate + GDP-mannose (R00885, EC 2.7.7.13). Catalysed by mannose-1-phosphate guanylyltransferase: EVS81_11160.

[UDP-Galf biosynthesis, UDP-Glc => UDP-Galf (module M01004, complete in this genome)]
Step 1: UDP-glucose <=> UDP-alpha-D-galactose (R00291, EC 5.1.3.2). Catalysed by UDP-glucose 4-epimerase: galE (EVS81_11645).
Step 2: UDP-alpha-D-galactose <=> UDP-alpha-D-galactofuranose (R00505, EC 5.4.99.9). Catalysed by UDP-galactopyranose mutase: glf (EVS81_11770).

[Further reactions]
* UDP-glucose => UDP-glucuronate. UDP-glucose + H2O + 2 NAD+ <=> UDP-glucuronate + 2 NADH + 2 H+ (R00286, EC 1.1.1.22). Catalysed by UDPglucose 6-dehydrogenase: EVS81_07200.
* alpha-D-Glucose 6-phosphate <=> D-Fructose 6-phosphate (R13199, EC 5.3.1.9). Catalysed by glucose-6-phosphate isomerase: EVS81_00905.
* UDP-L-arabinose <=> UDP-L-arabinofuranose (R09009, EC 5.4.99.9). Catalysed by UDP-galactopyranose mutase: glf.

[Modules complete in this genome]
* UDP-Glc biosynthesis, Glc => UDP-Glc (M00549)
* dTDP-L-Rha biosynthesis, Glc-1P => dTDP-L-Rha (M00793)
* UDP-GlcNAc biosynthesis, prokaryotes, Fru-6P => UDP-GlcNAc (M00909)
* UDP-MurNAc biosynthesis, Fru-6P => UDP-MurNAc (M00995)
* UDP-Galf biosynthesis, UDP-Glc => UDP-Galf (M01004)
* GDP-Man biosynthesis, Fru-6P => GDP-Man (M01000)
